Pathway: One carbon pool by folate - Aneurinibacillus sp. Ricciae_BoGa-3
KEGG pathway aneu00670
Organism: Aneurinibacillus sp. Ricciae_BoGa-3 (Prokaryotes > Bacteria > Bacilli > Aneurinibacillus)
Genes are placed on KEGG's reference pathway by orthology. The organism may not use every step.
Only part of this genome's gene assignments is listed here.
Class: Metabolism > Metabolism of cofactors and vitamins

Reactions
  5,10-Methylenetetrahydrofolate <=> 5,10-Methenyltetrahydrofolate. 5,10-Methylenetetrahydrofolate + NADP+ <=> 5,10-Methenyltetrahydrofolate + NADPH (R01220, EC 1.5.1.5). Catalysed by methylenetetrahydrofolate dehydrogenase (NADP+) / methenyltetrahydrofolate cyclohydrolase: folD (PP175_02225), folD (PP175_12320), folD (PP175_17240).
  5,10-Methenyltetrahydrofolate <=> 10-Formyltetrahydrofolate. 5,10-Methenyltetrahydrofolate + H2O <=> 10-Formyltetrahydrofolate + H+ (R01655, EC 3.5.4.9). Catalysed by methylenetetrahydrofolate dehydrogenase (NADP+) / methenyltetrahydrofolate cyclohydrolase: folD.
  L-Methionine => S-Adenosyl-L-methionine. Orthophosphate + Diphosphate + S-Adenosyl-L-methionine <=> ATP + L-Methionine + H2O (R00177, EC 2.5.1.6). Catalysed by S-adenosylmethionine synthetase: metK (PP175_23490).
  5-Methyltetrahydrofolate <=> Tetrahydrofolate. 5-Methyltetrahydrofolate + L-Homocysteine <=> Tetrahydrofolate + L-Methionine (R00946, EC 2.1.1.13). Catalysed by 5-methyltetrahydrofolate--homocysteine methyltransferase: metH (PP175_22440).
  Tetrahydrofolate <=> 5,10-Methylenetetrahydrofolate. [Protein]-S8-aminomethyldihydrolipoyllysine + Tetrahydrofolate <=> Dihydrolipoylprotein + 5,10-Methylenetetrahydrofolate + Ammonia (R04125, EC 2.1.2.10). Catalysed by glycine cleavage system T protein (aminomethyltransferase): gcvT (PP175_18460).
  5,10-Methylenetetrahydrofolate <=> Dihydrofolate. dUMP + 5,10-Methylenetetrahydrofolate <=> Dihydrofolate + dTMP (R02101, EC 2.1.1.45). Catalysed by thymidylate synthase: PP175_28425.
  5,10-Methenyltetrahydrofolate => Folinic acid. Folinic acid <=> 5,10-Methenyltetrahydrofolate + H2O (R02300, EC 2.1.2.10). Catalysed by glycine cleavage system T protein (aminomethyltransferase): gcvT.
  5,10-Methenyltetrahydrofolate => Tetrahydrofolate. 5'-Phosphoribosylglycinamide + 5,10-Methenyltetrahydrofolate + H2O <=> 5'-Phosphoribosyl-N-formylglycinamide + Tetrahydrofolate (R04326, EC 2.1.2.2). Catalysed by phosphoribosylglycinamide formyltransferase 1: purN (PP175_03225).
  10-Formyltetrahydrofolate => Tetrahydrofolate. 10-Formyltetrahydrofolate + H2O <=> Formate + Tetrahydrofolate (R00944, EC 3.5.1.10). Catalysed by formyltetrahydrofolate deformylase: purU (PP175_07785).
  10-Formyltetrahydrofolate <=> Tetrahydrofolate. 10-Formyltetrahydrofolate + 5'-Phosphoribosylglycinamide <=> Tetrahydrofolate + 5'-Phosphoribosyl-N-formylglycinamide (R04325, EC 2.1.2.2). Catalysed by phosphoribosylglycinamide formyltransferase 1: purN.
  10-Formyltetrahydrofolate <=> Tetrahydrofolate. 10-Formyltetrahydrofolate + 1-(5'-Phosphoribosyl)-5-amino-4-imidazolecarboxamide <=> Tetrahydrofolate + 1-(5'-Phosphoribosyl)-5-formamido-4-imidazolecarboxamide (R04560, EC 2.1.2.3). Catalysed by phosphoribosylaminoimidazolecarboxamide formyltransferase / IMP cyclohydrolase: purH (PP175_03230).

Other genes on the map
  gcvPA (PP175_18450): glycine cleavage system P protein (glycine dehydrogenase) subunit 1 [K00282; EC 1.4.4.2]
  lpdA (PP175_08500): dihydrolipoyl dehydrogenase [K00382; EC 1.8.1.4]
  lpdA (PP175_12390): dihydrolipoyl dehydrogenase [K00382; EC 1.8.1.4]
  lpdA (PP175_19680): dihydrolipoyl dehydrogenase [K00382; EC 1.8.1.4]
  gcvH (PP175_18455): glycine cleavage system H protein [K02437]
  gcvH (PP175_21920): glycine cleavage system H protein [K02437]
